One subsystem of bin16.fa_assembly.RAST.mdl (vicru93/Community-scale-metabolic-modelling-in-AD), a genome-scale metabolic model of an organism or community that the file does not name: 10 reactions and 3 genes.
The model file names no subsystems; reactions are grouped by the subsystem or pathway that their identifiers have in BiGG, VMH, KEGG or MetaCyc, so a group may be only a fragment of its pathway.

- S-Adenosyl-L-methionine + 2-Octaprenyl-6-methoxy-1,4-benzoquinone => S-Adenosyl-homocysteine + H+ + 2-Octaprenyl-3-methyl-6-methoxy-1,4-benzoquinone in the cytosol. rxn03397_c0 (EC 2.1.1.201), encoded by bin16.fa_assembly.RAST.CDS.1210 and bin16.fa_assembly.RAST.CDS.1210_mRNA. Rhea 27775, 44755; KEGG R04990; MetaNetX MNXR105158.
- 2-Oxoglutarate + L-Tyrosine <=> L-Glutamate + p-hydroxyphenylpyruvate in the cytosol. L-Tyrosine:2-oxoglutarate aminotransferase (EC 2.6.1.1, 2.6.1.57, 2.6.1.5, 2.6.1.9), encoded by bin16.fa_assembly.RAST.CDS.512 or bin16.fa_assembly.RAST.CDS.512. Rhea 15096; KEGG R00734; MetaNetX MNXR105000.
- 4-Hydroxybenzoate + Farnesylfarnesylgeraniol => 3-Octaprenyl-4-hydroxybenzoate + PPi + H+ in the cytosol. all-trans-octaprenyl-diphosphate:4-hydroxybenzoate 3-octaprenyltransferase (EC 2.5.1.-, 2.5.1.39), no gene assigned. Rhea 27783, 27785; KEGG R05615; MetaNetX MNXR100566.
- H+ + 3-Octaprenyl-4-hydroxybenzoate => CO2 + 2-Octaprenylphenol in the cytosol. 3-octaprenyl-4-hydroxybenzoate carboxy-lyase (EC 4.1.1.-), no gene assigned. Rhea 27779, 27781; KEGG R04986; MetaNetX MNXR102201.
- Chorismate => Isochorismate in the cytosol. Chorismate hydroxymutase (EC 5.4.4.2, 5.4.99.6), no gene assigned. Rhea 18988; KEGG R01717; MetaNetX MNXR100784.
- 2-Oxoglutarate + H+ + Isochorismate => CO2 + 2-Succinyl-5-enolpyruvyl-6-hydroxy-3-cyclohexene-1-carboxylate in the cytosol. 2-succinyl-5-enolpyruvyl-6-hydroxy-3-cyclohexene-1-carboxylate synthase (EC 2.2.1.9), no gene assigned. Rhea 25594, 25596; KEGG R08165; MetaNetX MNXR104329, MNXR115179.
- 2-Succinyl-5-enolpyruvyl-6-hydroxy-3-cyclohexene-1-carboxylate => SHCHC + Pyruvate in the cytosol. 2-succinyl-6-hydroxy-2,4-cyclohexadiene-1-carboxylate synthase (EC 4.2.99.20), no gene assigned. Rhea 25600, 25598; KEGG R08166; MetaNetX MNXR122756, MNXR111742.
- SHCHC => H2O + Succinylbenzoate in the cytosol. (1R,6R)-6-hydroxy-2-succinylcyclohexa-2,4-diene-1-carboxylate hydrolyase (2-succinylbenzoate-forming) (EC 4.2.1.113), no gene assigned. Rhea 10199, 10197; KEGG R04031; MetaNetX MNXR108605.
- Succinylbenzoate + ATP + CoA => PPi + AMP + H+ + Succinylbenzoyl-CoA in the cytosol. O-Succinylbenzoate:CoA ligase (AMP-forming) (EC 6.2.1.26), no gene assigned. Rhea 17010, 17012; KEGG R04030; MetaNetX MNXR104612, MNXR142014.
- S-Adenosyl-L-methionine + 2-Octaprenyl-6-hydroxyphenol => S-Adenosyl-homocysteine + H+ + 2-Octaprenyl-6-methoxyphenol in the cytosol. S-adenosyl-L-methionine:3-(all-trans-octaprenyl)benzene-1,2-diol 2-O-methyltransferase (EC 2.1.1.222), no gene assigned. Rhea 27771, 27773; KEGG R04988; MetaNetX MNXR102170.

Genes: bin16.fa_assembly.RAST.CDS.1210, bin16.fa_assembly.RAST.CDS.1210_mRNA, bin16.fa_assembly.RAST.CDS.512

Subsystem: Ubiquinone and other terpenoid-quinone biosynthesis